Path2Models BMID000000141743: Fructose and mannose metabolism
Organism: Klebsiella oxytoca (strain ATCC 8724 / DSM 4798 / JCM 20051 / NBRC 3318 / NRRL B-199 / KCTC 1686)
34 reactions and 89 genes.
The model assigns no subsystems; reactions are grouped by the KEGG pathway of their KEGG reaction, so a group may be only a fragment of its pathway. Arrows are two-way because the pipeline did not curate directions.

1. D-fructose-1,6-bisphosphate D-glyceraldehyde-3-phosphate-lyase (glycerone-phosphate-forming), EC 4.1.2.13
   D-fructofuranose 1,6-bisphosphate(4-) <=> D-glyceraldehyde 3-phosphate + glycerone phosphate  (intracellular)
   Genes: KOX_02580 or KOX_06120 or KOX_06125 or KOX_06980 or KOX_25480 or MetaCyc_GH6O_523_MONOMER or MetaCyc_GH6O_5162_MONOMER
   KEGG R01068, R01070

2. D-glyceraldehyde-3-phosphate aldose-ketose-isomerase, EC 5.3.1.1
   glycerone phosphate <=> D-glyceraldehyde 3-phosphate  (intracellular)
   Genes: KOX_06045 or KOX_17440 or MetaCyc_GH6O_1219_MONOMER or MetaCyc_GH6O_3552_MONOMER
   KEGG R01015

3. D-Fructose 1-phosphate D-glyceraldehyde-3-phosphate-lyase, EC 4.1.2.13
   D-glyceraldehyde + glycerone phosphate <=> D-fructofuranose 1-phosphate(2-)  (intracellular)
   Genes: KOX_02580 or KOX_06120 or KOX_06125 or KOX_06980 or KOX_25480 or MetaCyc_GH6O_523_MONOMER or MetaCyc_GH6O_5162_MONOMER
   KEGG R02568

4. Protein-N(pai)-phosphohistidine:sugar N(pai)-phosphotransferase, EC 2.7.1.69
   2 H(+) + Protein histidine + D-fructofuranose 1-phosphate(2-) <=> beta-D-fructofuranose + Protein N(pi)-phospho-L-histidine  (intracellular)
   Genes: KOX_03505 or KOX_06130 or KOX_06135 or KOX_06140 or KOX_25810 or KOX_25820
   KEGG R03232

5. Protein-N(pai)-phosphohistidine:sugar N(pai)-phosphotransferase, EC 2.7.1.69
   2 H(+) + Protein histidine + D-sorbitol-6-phosphate <=> D-mannitol + Protein N(pi)-phospho-L-histidine  (intracellular)
   Genes: KOX_05760
   KEGG R02704

6. Protein-N(pai)-phosphohistidine:sugar N(pai)-phosphotransferase, EC 2.7.1.69
   2 H(+) + D-mannopyranose 6-phosphate(2-) + Protein histidine <=> D-mannopyranose + Protein N(pi)-phospho-L-histidine  (intracellular)
   Genes: KOX_02420 or KOX_02425 or KOX_02430 or KOX_02435 or KOX_10140 or KOX_10145 or KOX_10150 or KOX_10155 or KOX_13540 or KOX_13545 or KOX_16345 or KOX_16350 or KOX_16355 or KOX_23650 or KOX_23655 or KOX_23660
   KEGG R02630

7. Protein-N(pai)-phosphohistidine:sugar N(pai)-phosphotransferase, EC 2.7.1.69
   2 H(+) + D-glucitol 6-phosphate + Protein histidine <=> D-glucitol + Protein N(pi)-phospho-L-histidine  (intracellular)
   Genes: KOX_00575 or KOX_00580 or KOX_00585 or KOX_17460
   KEGG R05820

8. Protein-N(pai)-phosphohistidine:sugar N(pai)-phosphotransferase, EC 2.7.1.69
   2 H(+) + Protein histidine + L-sorbose 1-phosphate <=> L-sorbopyranose + Protein N(pi)-phospho-L-histidine  (intracellular)
   Genes: KOX_08100 or KOX_08105 or KOX_08110 or KOX_08115
   KEGG R04076

9. D-Glucitol:NAD+ 2-oxidoreductase, EC 1.1.1.12, 1.1.1.14, 1.1.1.15, 1.1.1.9
   H(+) + NADH(2-) + beta-D-fructofuranose <=> D-glucitol + NAD(+)  (intracellular)
   Genes: KOX_14445
   KEGG R00875

10. D-Mannitol:NAD+ 2-oxidoreductase, EC 1.1.1.11, 1.1.1.67
   H(+) + NADH(2-) + beta-D-fructofuranose <=> D-mannitol + NAD(+)  (intracellular)
   Genes: KOX_25455
   KEGG R00868

11. D-Mannitol-1-phosphate:NAD+ 5-oxidoreductase, EC 1.1.1.140, 1.1.1.17
   H(+) + NADH(2-) + beta-D-fructofuranose 6-phosphate(2-) <=> NAD(+) + D-sorbitol-6-phosphate  (intracellular)
   Genes: KOX_05765 or MetaCyc_GH6O_127_MONOMER or MetaCyc_GH6O_1657_MONOMER
   KEGG R00758, R02703

12. D-sorbitol-6-phosphate:NAD 2-oxidoreductase, EC 1.1.1.140
   H(+) + NADH(2-) + beta-D-fructofuranose 6-phosphate(2-) <=> D-glucitol 6-phosphate + NAD(+)  (intracellular)
   Genes: KOX_00590 or KOX_08120
   KEGG R05607, R07133

13. L-Rhamnofuranose:NAD+ 1-oxidoreductase, EC 1.1.1.173
   H(+) + NADH(2-) + L-rhamnono-1,4-lactone <=> L-rhamnofuranose + NAD(+)  (intracellular)
   KEGG R03942

14. R02438
   L-rhamnofuranose <=> L-rhamnopyranose  (intracellular)
   KEGG R02438

15. L-Rhamnose ketol-isomerase, EC 5.3.1.14
   L-rhamnulose <=> L-rhamnopyranose  (intracellular)
   Genes: KOX_07205 or MetaCyc_GH6O_1452_MONOMER
   KEGG R02437

16. ATP:D-mannose 6-phosphotransferase, EC 2.7.1.1, 2.7.1.7
   H(+) + D-mannopyranose 6-phosphate(2-) + ADP <=> D-mannopyranose + ATP  (intracellular)
   Genes: KOX_02420 or KOX_02425 or KOX_02430 or KOX_02435 or KOX_10140 or KOX_10145 or KOX_10150 or KOX_10155 or KOX_13540 or KOX_13545 or KOX_16345 or KOX_16350 or KOX_16355 or KOX_23650 or KOX_23655 or KOX_23660
   KEGG R01326

17. alpha-D-Glucose aldose-ketose-isomerase, EC 5.3.1.5
   alpha-D-glucose <=> beta-D-fructofuranose  (intracellular)
   Genes: KOX_05625
   KEGG R00878

18. ATP:D-fructose 6-phosphotransferase, EC 2.7.1.1, 2.7.1.4
   H(+) + ADP + beta-D-fructofuranose 6-phosphate(2-) <=> beta-D-fructofuranose + ATP  (intracellular)
   Genes: KOX_00775 or KOX_06115 or KOX_12435 or KOX_13375 or KOX_20965 or KOX_27450
   KEGG R00760, R00867

19. ATP:D-fructose 1-phosphotransferase, EC 2.7.1.3
   H(+) + ADP + D-fructofuranose 1-phosphate(2-) <=> beta-D-fructofuranose + ATP  (intracellular)
   Genes: KOX_03505 or KOX_06130 or KOX_06135 or KOX_06140 or KOX_25810 or KOX_25820
   KEGG R00866

20. ATP:D-fructose-1-phosphate 6-phosphotransferase, EC 2.7.1.56
   H(+) + D-fructofuranose 1,6-bisphosphate(4-) + ADP <=> ATP + D-fructofuranose 1-phosphate(2-)  (intracellular)
   Genes: KOX_25815 or MetaCyc_GH6O_1404_MONOMER or MetaCyc_GH6O_5229_MONOMER
   KEGG R02071

21. L-Rhamnulose-1-phosphate lactaldehyde-lyase, EC 4.1.2.19
   (S)-lactaldehyde + glycerone phosphate <=> L-rhamnulose 1-phosphate(2-)  (intracellular)
   Genes: KOX_07200 or MetaCyc_GH6O_1451_MONOMER
   KEGG R02263

22. ATP:L-rhamnulose 1-phosphotransferase, EC 2.7.1.5
   H(+) + L-rhamnulose 1-phosphate(2-) + ADP <=> L-rhamnulose + ATP  (intracellular)
   Genes: KOX_07210 or MetaCyc_GH6O_1453_MONOMER
   KEGG R03014

23. L-Fuculose-1-phosphate lactaldehyde-lyase, EC 4.1.2.17
   (S)-lactaldehyde + glycerone phosphate <=> L-fuculose 1-phosphate(2-)  (intracellular)
   Genes: KOX_01270 or MetaCyc_GH6O_261_MONOMER
   KEGG R02262

24. ATP:L-fuculose 1-phosphotransferase, EC 2.7.1.51
   H(+) + L-fuculose 1-phosphate(2-) + ADP <=> L-fuculose + ATP  (intracellular)
   Genes: KOX_01285 or MetaCyc_GH6O_264_MONOMER
   KEGG R03241

25. L-fucose aldose-ketose-isomerase, EC 5.3.1.25, 5.3.1.3
   L-fuculose <=> L-fucose  (intracellular)
   Genes: KOX_01280 or MetaCyc_GH6O_263_MONOMER
   KEGG R03163

26. ATP:D-fructose-6-phosphate 1-phosphotransferase, EC 2.7.1.11
   H(+) + D-fructofuranose 1,6-bisphosphate(4-) + ADP <=> ATP + beta-D-fructofuranose 6-phosphate(2-)  (intracellular)
   Genes: KOX_03500 or KOX_06965 or KOX_07260 or KOX_22945 or KOX_06025 or KOX_09115 or MetaCyc_GH6O_707_MONOMER or MetaCyc_GH6O_1404_MONOMER or MetaCyc_GH6O_1463_MONOMER or MetaCyc_GH6O_4652_MONOMER
   KEGG R00756, R04779

27. D-Fructose-1,6-bisphosphate 1-phosphohydrolase, EC 3.1.3.11
   H2O + D-fructofuranose 1,6-bisphosphate(4-) <=> beta-D-fructofuranose 6-phosphate(2-) + phosphate  (intracellular)
   Genes: KOX_06025 or KOX_09115 or KOX_03500 or KOX_06965 or KOX_07260 or KOX_22945 or MetaCyc_GH6O_1215_MONOMER or MetaCyc_GH6O_1858_MONOMER
   KEGG R00762, R04780

28. D-mannose-6-phosphate aldose-ketose-isomerase, EC 5.3.1.8
   beta-D-fructofuranose 6-phosphate(2-) <=> D-mannopyranose 6-phosphate(2-)  (intracellular)
   Genes: KOX_21900 or MetaCyc_GH6O_4442_MONOMER
   KEGG R00772, R01819

29. D-mannose 6-phosphate 1,6-phosphomutase, EC 5.4.2.8
   alpha-D-mannose 1-phosphate(2-) <=> D-mannopyranose 6-phosphate(2-)  (intracellular)
   Genes: MetaCyc_GH6O_746_MONOMER
   KEGG R01818

30. diphosphate:D-fructose-6-phosphate 1-phosphotransferase, EC 2.7.1.90
   H(+) + D-fructofuranose 1,6-bisphosphate(4-) + phosphate <=> diphosphate(3-) + beta-D-fructofuranose 6-phosphate(2-)  (intracellular)
   Genes: KOX_03500 or KOX_06025 or KOX_06965 or KOX_07260 or KOX_09115 or KOX_22945 or MetaCyc_GH6O_707_MONOMER or MetaCyc_GH6O_1463_MONOMER or MetaCyc_GH6O_4652_MONOMER
   KEGG R00764, R02073

31. GTP:alpha-D-mannose-1-phosphate guanylyltransferase, EC 2.7.7.13
   H(+) + GTP + alpha-D-mannose 1-phosphate(2-) <=> diphosphate(3-) + GDP-alpha-D-mannose  (intracellular)
   KEGG R00885

32. R02261, EC 4.1.2.-
   pyruvate + (S)-lactaldehyde <=> 2-dehydro-3-deoxy-L-rhamnonate  (intracellular)
   Genes: KOX_26185 or MetaCyc_GH6O_5302_MONOMER
   KEGG R02261

33. L-Rhamnonate hydro-lyase, EC 4.2.1.90
   H2O + 2-dehydro-3-deoxy-L-rhamnonate <=> L-rhamnonate  (intracellular)
   Genes: KOX_26195 or MetaCyc_GH6O_5304_MONOMER
   KEGG R03774

34. L-rhamno-1,4-lactone lactonohydrolase, EC 3.1.1.65
   H(+) + L-rhamnonate <=> L-rhamnono-1,4-lactone + H2O  (intracellular)
   Genes: MetaCyc_GH6O_5304_MONOMER
   KEGG R03772

Genes: KOX_02580, KOX_06120, KOX_06125, KOX_06980, KOX_25480, MetaCyc_GH6O_523_MONOMER, MetaCyc_GH6O_5162_MONOMER, KOX_06045, KOX_17440, MetaCyc_GH6O_1219_MONOMER, MetaCyc_GH6O_3552_MONOMER, KOX_03500, KOX_06965, KOX_07260, KOX_22945, KOX_06025, KOX_09115, MetaCyc_GH6O_707_MONOMER, MetaCyc_GH6O_1404_MONOMER, MetaCyc_GH6O_1463_MONOMER, MetaCyc_GH6O_4652_MONOMER, MetaCyc_GH6O_1215_MONOMER, MetaCyc_GH6O_1858_MONOMER, KOX_03505, KOX_06130, KOX_06135, KOX_06140, KOX_25810, KOX_25820, KOX_14445, KOX_05625, KOX_25455, KOX_05760, KOX_02420, KOX_02425, KOX_02430, KOX_02435, KOX_10140, KOX_10145, KOX_10150, KOX_10155, KOX_13540, KOX_13545, KOX_16345, KOX_16350, KOX_16355, KOX_23650, KOX_23655, KOX_23660, KOX_00775, KOX_06115, KOX_12435, KOX_13375, KOX_20965, KOX_27450, KOX_05765, MetaCyc_GH6O_127_MONOMER, MetaCyc_GH6O_1657_MONOMER, KOX_21900, MetaCyc_GH6O_4442_MONOMER, KOX_00590, KOX_08120, KOX_00575, KOX_00580, KOX_00585, KOX_17460, KOX_25815, MetaCyc_GH6O_5229_MONOMER, KOX_07205, MetaCyc_GH6O_1452_MONOMER, KOX_07210, MetaCyc_GH6O_1453_MONOMER, KOX_07200, MetaCyc_GH6O_1451_MONOMER, KOX_26195, MetaCyc_GH6O_5304_MONOMER, KOX_26185, MetaCyc_GH6O_5302_MONOMER, KOX_01285, MetaCyc_GH6O_264_MONOMER, KOX_01270, MetaCyc_GH6O_261_MONOMER, KOX_08100, KOX_08105, KOX_08110, KOX_08115, KOX_01280, MetaCyc_GH6O_263_MONOMER, MetaCyc_GH6O_746_MONOMER